Aminosugar metabolism in Escherichia coli KTE18
Subsystem of AGORA2 Escherichia coli KTE18, a genome-scale metabolic model of Escherichia coli KTE18, version 2.01. It holds 20 reactions and 36 genes.

1. Hexosaminidase, EC 3.2.1.52
   N,N-diacetylchitobiose + H2O ⇌ 2 N-acetyl-D-glucosamine  (cytosol)
   Genes: WP_000529298.1

2. UDPglucosamine 4-epimerase
   UDP-glucosamine ⇌ UDP-galactosamine  (cytosol)
   Genes: WP_001265440.1 or WE3_RS16675

3. Hexokinase (D-Glucosamine:ATP), EC 2.7.1.1, 2.7.1.8
   ATP + D-Glucosamine → ADP + D-Glucosamine 6-phosphate + H+  (cytosol)
   Genes: WE3_RS09830 or WP_001207098.1

4. Glucosamine-6-Phosphate Deaminase, EC 3.5.99.6
   D-Glucosamine 6-phosphate + H2O → D-Fructose 6-phosphate + Ammonium  (cytosol)
   Genes: WP_001237072.1 or WP_001525929.1 or WE3_RS17030 or WP_001525740.1

5. Glutamine-Fructose-6-Phosphate Transaminase, EC 2.6.1.16
   D-Fructose 6-phosphate + L-glutamine → D-Glucosamine 6-phosphate + L-glutamate  (cytosol)
   Genes: 1169337.3.4407.peg

6. Phosphoacetylglucosamine Mutase, EC 5.4.2.3
   N-acetyl-D-glucosamine 6-phosphate(2-) ⇌ N-Acetyl-D-glucosamine 1-phosphate  (cytosol)
   Genes: WP_000816460.1 or WE3_RS20740 or WP_000090646.1

7. UDP-N-Acetylglucosamine Diphosphorylase, EC 2.7.7.23
   N-Acetyl-D-glucosamine 1-phosphate + H+ + UTP → Diphosphate + UDP-N-acetyl-alpha-D-glucosamine(2-)  (cytosol)
   Genes: 1169337.3.4408_5_4.peg

8. UDP-N-acetylglucosamine 2-epimerase, EC 5.1.3.14
   UDP-N-acetyl-alpha-D-glucosamine(2-) ⇌ UDP-N-acetyl-D-mannosamine  (cytosol)
   Genes: WE3_RS01505 or WE3_RS05810 or WP_032144273.1 or WP_000866670.1

9. UDP-N-acetyl-D-mannosamine oxidoreductase, EC 1.1.1.336
   H2O + 2 NAD+ + UDP-N-acetyl-D-mannosamine → 3 H+ + 2 NADH + UDP-N-acetyl-D-mannosaminouronate  (cytosol)
   Genes: WE3_RS01500 or WP_000006609.1

10. UDP-N-acetyl-D-glucosamine 2-epimerase (Hydrolysis), EC 3.2.1.183, 5.1.3.14, 5.1.3.7
   H2O + UDP-N-acetyl-alpha-D-glucosamine(2-) ⇌ N-acetyl-D-mannosamine + H+ + UDP  (cytosol)
   Genes: WE3_RS01505 or WP_000866670.1 or WE3_RS05810 or WP_032144273.1

11. N-acetylneuraminate synthase, EC 2.5.1.56, 4.1.3.19
   N-acetyl-D-mannosamine + H2O + Phosphoenolpyruvate → N-acetylneuraminate + phosphate  (cytosol)
   Genes: WP_001525625.1 or WE3_RS05800

12. N-Acetylneuraminate lyase, EC 4.1.3.3
   N-acetylneuraminate → N-acetyl-D-mannosamine + Pyruvate  (cytosol)
   Genes: (WE3_RS04455 or WP_000224714.1) or (WP_000224714.1 or WE3_RS04455)

13. N-Acetyl-D-Mannosamine Kinase, EC 2.7.1.60
   N-acetyl-D-mannosamine + ATP → N-acetyl-D-mannosamine 6-phosphate(2-) + ADP + H+  (cytosol)
   Genes: WE3_RS04470 or WP_000209054.1

14. N-acetylmannosamine 6-phosphate epimerase, EC 5.1.3.9
   N-acetyl-D-mannosamine 6-phosphate(2-) ⇌ N-acetyl-D-glucosamine 6-phosphate(2-)  (cytosol)
   Genes: WE3_RS04465

15. N-Acetylglucosamine-6-Phosphate Deacetylase, EC 3.5.1.25
   N-acetyl-D-glucosamine 6-phosphate(2-) + H2O → Acetate + D-Glucosamine 6-phosphate  (cytosol)
   Genes: WP_001525736.1 or WP_000271154.1 or WE3_RS17035

16. N-Acetyl-D-mannosamine 6-phosphate hydrolase
   N-acetyl-D-mannosamine + phosphate ⇌ N-acetyl-D-mannosamine 6-phosphate(2-) + H2O  (cytosol)
   Genes: WP_001524854.1

17. CMP Sialic Acid Synthase, EC 2.7.7.43
   N-acetylneuraminate + CTP → CMP-N-acetyl-beta-neuraminate(2-) + Diphosphate  (cytosol)
   Genes: WE3_RS05805

18. UDP-N-Acetylglucosamine 4-Epimerase, EC 5.1.3.7
   UDP-N-acetyl-alpha-D-glucosamine(2-) ⇌ UDP-N-acetyl-D-galactosamine(2-)  (cytosol)
   Genes: WE3_RS16675 or (WE3_RS16675 or WP_001265440.1)

19. UDP-N-acetylglucosamine acyltransferase, EC 2.3.1.129
   (R)-3-Hydroxytetradecanoyl-[acyl-carrier protein] + UDP-N-acetyl-alpha-D-glucosamine(2-) ⇌ acyl carrier protein + UDP-3-O-(3-hydroxytetradecanoyl)-N-acetylglucosamine  (cytosol)
   Genes: WE3_RS19710 or WP_000565966.1

20. UDP-N-acetylglucosamine 1-carboxyvinyltransferase (EC 2.5.1.7)
   Phosphoenolpyruvate + UDP-N-acetyl-alpha-D-glucosamine(2-) ⇌ phosphate + UDP-N-acetyl-3-O-(1-carboxyvinyl)-D-glucosamine  (cytosol)
   Genes: WE3_RS04600 or WP_000357259.1